Pathway: Metabolic pathways - Brucella vulpis (part 2 of 8)
KEGG pathway bvl01100
Organism: Brucella vulpis (Prokaryotes > Bacteria > Alphaproteobacteria > Brucella)
Derived from the reference map by orthology, which does not show that the pathway is active here.

Histidine biosynthesis, PRPP => histidine (module M00026, complete in this genome)
5. N-(5'-Phospho-D-1'-ribulosylformimino)-5-amino-1-(5''-phospho-D-ribosyl)-4-imidazolecarboxamide <=> D-erythro-1-(Imidazol-4-yl)glycerol 3-phosphate. N-(5'-Phospho-D-1'-ribulosylformimino)-5-amino-1-(5''-phospho-D-ribosyl)-4-imidazolecarboxamide + L-Glutamine <=> D-erythro-1-(Imidazol-4-yl)glycerol 3-phosphate + 1-(5'-Phosphoribosyl)-5-amino-4-imidazolecarboxamide + L-Glutamate (R04558, EC 4.3.2.10). Catalysed by imidazole glycerol-phosphate synthase subunit HisF: BF3285c1_0776; imidazole glycerol-phosphate synthase subunit HisH: hisH (BF3285c1_0774).
6. D-erythro-1-(Imidazol-4-yl)glycerol 3-phosphate <=> 3-(Imidazol-4-yl)-2-oxopropyl phosphate. D-erythro-1-(Imidazol-4-yl)glycerol 3-phosphate <=> 3-(Imidazol-4-yl)-2-oxopropyl phosphate + H2O (R03457, EC 4.2.1.19). Catalysed by imidazoleglycerol-phosphate dehydratase: hisB (BF3285c1_0772).
7. 3-(Imidazol-4-yl)-2-oxopropyl phosphate <=> L-Histidinol phosphate. L-Histidinol phosphate + 2-Oxoglutarate <=> 3-(Imidazol-4-yl)-2-oxopropyl phosphate + L-Glutamate (R03243, EC 2.6.1.9). Catalysed by histidinol-phosphate aminotransferase: BF3285c1_0676, BF3285c1_1434.
8. L-Histidinol phosphate <=> L-Histidinol. L-Histidinol phosphate + H2O <=> L-Histidinol + Orthophosphate (R03013, EC 3.1.3.15). Catalysed by histidinol-phosphatase: BF3285c2_0749.
9. L-Histidinol <=> L-Histidinal. L-Histidinol + NAD+ <=> L-Histidinal + NADH + H+ (R03012, EC 1.1.1.23). Catalysed by histidinol dehydrogenase: hisD (BF3285c1_0431).
10. L-Histidinal <=> L-Histidine. L-Histidinal + H2O + NAD+ <=> L-Histidine + NADH + H+ (R01163, EC 1.1.1.23). Catalysed by histidinol dehydrogenase: hisD.

Lysine biosynthesis, succinyl-DAP pathway, aspartate => lysine (module M00016, complete in this genome)
1. L-Aspartate <=> 4-Phospho-L-aspartate. ATP + L-Aspartate <=> ADP + 4-Phospho-L-aspartate (R00480, EC 2.7.2.4). Catalysed by aspartate kinase: BF3285c1_0998.
2. 4-Phospho-L-aspartate <=> L-Aspartate 4-semialdehyde. L-Aspartate 4-semialdehyde + Orthophosphate + NADP+ <=> 4-Phospho-L-aspartate + NADPH + H+ (R02291, EC 1.2.1.11). Catalysed by aspartate-semialdehyde dehydrogenase: asd (BF3285c2_0411).
3. L-Aspartate 4-semialdehyde <=> (2S,4S)-4-Hydroxy-2,3,4,5-tetrahydrodipicolinate. L-Aspartate 4-semialdehyde + Pyruvate <=> (2S,4S)-4-Hydroxy-2,3,4,5-tetrahydrodipicolinate + H2O (R10147, EC 4.3.3.7). Catalysed by 4-hydroxy-tetrahydrodipicolinate synthase: BF3285c1_1446.
4. (2S,4S)-4-Hydroxy-2,3,4,5-tetrahydrodipicolinate <=> 2,3,4,5-Tetrahydrodipicolinate. 2,3,4,5-Tetrahydrodipicolinate + NAD+ + H2O <=> (2S,4S)-4-Hydroxy-2,3,4,5-tetrahydrodipicolinate + NADH + H+ (R04198, EC 1.17.1.8). Catalysed by 4-hydroxy-tetrahydrodipicolinate reductase: dapB (BF3285c2_0581). Alternatively: 2,3,4,5-Tetrahydrodipicolinate + NADP+ + H2O <=> (2S,4S)-4-Hydroxy-2,3,4,5-tetrahydrodipicolinate + NADPH + H+ (R04199, EC 1.17.1.8). Catalysed by 4-hydroxy-tetrahydrodipicolinate reductase: dapB.
5. 2,3,4,5-Tetrahydrodipicolinate <=> N-Succinyl-2-L-amino-6-oxoheptanedioate. Succinyl-CoA + 2,3,4,5-Tetrahydrodipicolinate + H2O <=> CoA + N-Succinyl-2-L-amino-6-oxoheptanedioate (R04365, EC 2.3.1.117). Catalysed by 2,3,4,5-tetrahydropyridine-2,6-dicarboxylate N-succinyltransferase: dapD (BF3285c2_0558).
6. N-Succinyl-2-L-amino-6-oxoheptanedioate <=> N-Succinyl-LL-2,6-diaminoheptanedioate. N-Succinyl-LL-2,6-diaminoheptanedioate + 2-Oxoglutarate <=> N-Succinyl-2-L-amino-6-oxoheptanedioate + L-Glutamate (R04475, EC 2.6.1.17). Catalysed by acetylornithine/N-succinyldiaminopimelate aminotransferase: BF3285c1_0378.
7. N-Succinyl-LL-2,6-diaminoheptanedioate <=> LL-2,6-Diaminoheptanedioate. N-Succinyl-LL-2,6-diaminoheptanedioate + H2O <=> Succinate + LL-2,6-Diaminoheptanedioate (R02734, EC 3.5.1.18). Catalysed by succinyl-diaminopimelate desuccinylase: BF3285c2_0561.
8. LL-2,6-Diaminoheptanedioate <=> meso-2,6-Diaminoheptanedioate (R02735, EC 5.1.1.7). Catalysed by diaminopimelate epimerase: dapF (BF3285c1_0619).
9. meso-2,6-Diaminoheptanedioate <=> L-Lysine. meso-2,6-Diaminoheptanedioate <=> L-Lysine + CO2 (R00451, EC 4.1.1.20). Catalysed by diaminopimelate decarboxylase: BF3285c1_0671.

Leucine degradation, leucine => acetoacetate + acetyl-CoA (module M00036, complete in this genome)
1. L-Leucine <=> 4-Methyl-2-oxopentanoate. L-Leucine + 2-Oxoglutarate <=> 4-Methyl-2-oxopentanoate + L-Glutamate (R01090, EC 2.6.1.42). Catalysed by branched-chain amino acid aminotransferase: BF3285c2_0200.
2. 4-Methyl-2-oxopentanoate + Enzyme N6-(lipoyl)lysine => [Dihydrolipoyllysine-residue (2-methylpropanoyl)transferase] S-(3-methylbutanoyl)dihydrolipoyllysine. 4-Methyl-2-oxopentanoate + Thiamin diphosphate <=> 3-Methyl-1-hydroxybutyl-ThPP + CO2 (R07601, EC 1.2.4.4). Catalysed by 2-oxoisovalerate dehydrogenase E1 component subunit alpha: BF3285c2_0069; 2-oxoisovalerate dehydrogenase E1 component subunit beta: BF3285c2_0070; 2-oxoisovalerate dehydrogenase E1 component: BF3285c2_0763. Then: 3-Methyl-1-hydroxybutyl-ThPP + Enzyme N6-(lipoyl)lysine <=> [Dihydrolipoyllysine-residue (2-methylpropanoyl)transferase] S-(3-methylbutanoyl)dihydrolipoyllysine + Thiamin diphosphate (R07602, EC 1.2.4.4). Catalysed by 2-oxoisovalerate dehydrogenase E1 component subunit alpha: BF3285c2_0069; 2-oxoisovalerate dehydrogenase E1 component subunit beta: BF3285c2_0070; 2-oxoisovalerate dehydrogenase E1 component: BF3285c2_0763.
3. [Dihydrolipoyllysine-residue (2-methylpropanoyl)transferase] S-(3-methylbutanoyl)dihydrolipoyllysine <=> 3-Methylbutanoyl-CoA + Enzyme N6-(dihydrolipoyl)lysine. 3-Methylbutanoyl-CoA + Enzyme N6-(dihydrolipoyl)lysine <=> CoA + [Dihydrolipoyllysine-residue (2-methylpropanoyl)transferase] S-(3-methylbutanoyl)dihydrolipoyllysine (R04097, EC 2.3.1.168). Catalysed by 2-oxoisovalerate dehydrogenase E2 component (dihydrolipoyl transacylase): BF3285c2_0071.
4. Enzyme N6-(dihydrolipoyl)lysine <=> Enzyme N6-(lipoyl)lysine. Reaction R07618 (BF3285c1_0607, BF3285c1_1937, BF3285c2_0072), as in step 6 of module M00009.
5. From the product of step 3: 3-Methylbutanoyl-CoA <=> 3-Methylcrotonyl-CoA. 3-Methylbutanoyl-CoA + FAD <=> 3-Methylcrotonyl-CoA + FADH2 (R04095, EC 1.3.8.4). Catalysed by isovaleryl-CoA dehydrogenase: BF3285c1_0891.
6. 3-Methylcrotonyl-CoA <=> 3-Methylglutaconyl-CoA. ATP + 3-Methylcrotonyl-CoA + HCO3- <=> ADP + Orthophosphate + 3-Methylglutaconyl-CoA (R04138, EC 6.4.1.4). Catalysed by 3-methylcrotonyl-CoA carboxylase alpha subunit: BF3285c1_0889; 3-methylcrotonyl-CoA carboxylase beta subunit: BF3285c1_0890.
7. 3-Methylglutaconyl-CoA <=> (S)-3-Hydroxy-3-methylglutaryl-CoA. (S)-3-Hydroxy-3-methylglutaryl-CoA <=> 3-Methylglutaconyl-CoA + H2O (R02085, EC 4.2.1.18). Catalysed by methylglutaconyl-CoA hydratase: BF3285c1_0886.
8. (S)-3-Hydroxy-3-methylglutaryl-CoA <=> Acetoacetate. (S)-3-Hydroxy-3-methylglutaryl-CoA <=> Acetyl-CoA + Acetoacetate (R01360, EC 4.1.3.4). Catalysed by hydroxymethylglutaryl-CoA lyase: mvaB (BF3285c1_0887).

Deoxyribonucleotide biosynthesis, ADP/GDP/CDP/UDP => dATP/dGTP/dCTP/dUTP (module M00053, complete in this genome)
1. ADP <=> dADP. dADP + Thioredoxin disulfide + H2O <=> Thioredoxin + ADP (R02017, EC 1.17.4.1). Catalysed by ribonucleoside-diphosphate reductase alpha chain: BF3285c1_1854, nrdE (BF3285c2_0992); ribonucleoside-diphosphate reductase beta chain: nrdF (BF3285c2_0993).
2. dADP <=> dATP. ATP + dADP <=> ADP + dATP (R01137, EC 2.7.4.6). Catalysed by nucleoside-diphosphate kinase: ndk (BF3285c1_1491).
3. New starting compound: GDP <=> dGDP. dGDP + Thioredoxin disulfide + H2O <=> GDP + Thioredoxin (R02019, EC 1.17.4.1). Catalysed by ribonucleoside-diphosphate reductase alpha chain: BF3285c1_1854, nrdE; ribonucleoside-diphosphate reductase beta chain: nrdF.
4. dGDP <=> dGTP. ATP + dGDP <=> ADP + dGTP (R01857, EC 2.7.4.6). Catalysed by nucleoside-diphosphate kinase: ndk.
5. New starting compound: CDP <=> dCDP. dCDP + Thioredoxin disulfide + H2O <=> Thioredoxin + CDP (R02024, EC 1.17.4.1). Catalysed by ribonucleoside-diphosphate reductase alpha chain: BF3285c1_1854, nrdE; ribonucleoside-diphosphate reductase beta chain: nrdF.
6. dCDP <=> dCTP. ATP + dCDP <=> ADP + dCTP (R02326, EC 2.7.4.6). Catalysed by nucleoside-diphosphate kinase: ndk.
7. New starting compound: UDP <=> dUDP. dUDP + Thioredoxin disulfide + H2O <=> Thioredoxin + UDP (R02018, EC 1.17.4.1). Catalysed by ribonucleoside-diphosphate reductase alpha chain: BF3285c1_1854, nrdE; ribonucleoside-diphosphate reductase beta chain: nrdF.
8. dUDP <=> dUTP. ATP + dUDP <=> ADP + dUTP (R02331, EC 2.7.4.6). Catalysed by nucleoside-diphosphate kinase: ndk.

Gluconeogenesis, oxaloacetate => fructose-6P (module M00003, complete in this genome)
1. Oxaloacetate <=> Phosphoenolpyruvate. ATP + Oxaloacetate <=> ADP + Phosphoenolpyruvate + CO2 (R00341, EC 4.1.1.49). Catalysed by phosphoenolpyruvate carboxykinase (ATP): pckA (BF3285c1_0781).
2. Phosphoenolpyruvate <=> 2-Phospho-D-glycerate. 2-Phospho-D-glycerate <=> Phosphoenolpyruvate + H2O (R00658, EC 4.2.1.11). Catalysed by enolase 1/2/3: eno (BF3285c1_1943).
3. 2-Phospho-D-glycerate <=> 3-Phospho-D-glycerate (R01518, EC 5.4.2.11). Catalysed by 2,3-bisphosphoglycerate-dependent phosphoglycerate mutase: gpm (BF3285c2_0580).
4. 3-Phospho-D-glycerate <=> 3-Phospho-D-glyceroyl phosphate. ATP + 3-Phospho-D-glycerate <=> ADP + 3-Phospho-D-glyceroyl phosphate (R01512, EC 2.7.2.3). Catalysed by phosphoglycerate kinase: pgk (BF3285c1_1133).
5. 3-Phospho-D-glyceroyl phosphate <=> D-Glyceraldehyde 3-phosphate. D-Glyceraldehyde 3-phosphate + Orthophosphate + NAD+ <=> 3-Phospho-D-glyceroyl phosphate + NADH + H+ (R01061, EC 1.2.1.12). Catalysed by glyceraldehyde 3-phosphate dehydrogenase (phosphorylating): gap (BF3285c1_1134).
6. D-Glyceraldehyde 3-phosphate <=> Glycerone phosphate (R01015, EC 5.3.1.1). Catalysed by triosephosphate isomerase (TIM): tpiA (BF3285c1_1951).
7. Glycerone phosphate + D-Glyceraldehyde 3-phosphate <=> D-Fructose 1,6-bisphosphate. D-Fructose 1,6-bisphosphate <=> Glycerone phosphate + D-Glyceraldehyde 3-phosphate (R01068, EC 4.1.2.13). Catalysed by fructose-bisphosphate aldolase, class II: fbaA (BF3285c2_0395).
8. D-Fructose 1,6-bisphosphate <=> D-Fructose 6-phosphate. D-Fructose 1,6-bisphosphate + H2O <=> D-Fructose 6-phosphate + Orthophosphate (R00762, EC 3.1.3.11). Catalysed by fructose-1,6-bisphosphatase I: fbp (BF3285c2_0396); fructose-1,6-bisphosphatase II / sedoheptulose-1,7-bisphosphatase: glpX (BF3285c1_2083).

PreQ1 biosynthesis, GTP => 7-Aminomethyl-7-deazaguanine (module M00988, complete in this genome)
1. GTP <=> Formamidopyrimidine nucleoside triphosphate. Reaction R00428 (folE), as in step 1 of module M00126.
2. Formamidopyrimidine nucleoside triphosphate <=> 2,5-Diaminopyrimidine nucleoside triphosphate. Reaction R05046 (folE), as in step 2 of module M00126.
3. 2,5-Diaminopyrimidine nucleoside triphosphate <=> 2,5-Diamino-6-(5'-triphosphoryl-3',4'-trihydroxy-2'-oxopentyl)-amino-4-oxopyrimidine. Reaction R05048 (folE), as in step 3 of module M00126.
4. 2,5-Diamino-6-(5'-triphosphoryl-3',4'-trihydroxy-2'-oxopentyl)-amino-4-oxopyrimidine <=> 7,8-Dihydroneopterin 3'-triphosphate. Reaction R04639 (folE), as in step 4 of module M00126.
5. 7,8-Dihydroneopterin 3'-triphosphate <=> 6-Carboxy-5,6,7,8-tetrahydropterin. 7,8-Dihydroneopterin 3'-triphosphate + H2O <=> 6-Carboxy-5,6,7,8-tetrahydropterin + Acetaldehyde + Triphosphate (R09959, EC 4.1.2.50). Catalysed by 6-pyruvoyltetrahydropterin/6-carboxytetrahydropterin synthase: queD (BF3285c1_0658).
6. 6-Carboxy-5,6,7,8-tetrahydropterin <=> 7-Carboxy-7-carbaguanine. 6-Carboxy-5,6,7,8-tetrahydropterin <=> 7-Carboxy-7-carbaguanine + Ammonia (R10002, EC 4.3.99.3). Catalysed by 7-carboxy-7-deazaguanine synthase: queE (BF3285c1_0659).
7. 7-Carboxy-7-carbaguanine <=> 7-Cyano-7-carbaguanine. 2 ATP + Ammonia + 7-Carboxy-7-carbaguanine <=> 2 AMP + 2 Diphosphate + 7-Cyano-7-carbaguanine (R09978, EC 6.3.4.20). Catalysed by 7-cyano-7-deazaguanine synthase: queC (BF3285c1_0657).
8. 7-Cyano-7-carbaguanine <=> 7-Aminomethyl-7-carbaguanine. 7-Aminomethyl-7-carbaguanine + 2 NADP+ <=> 7-Cyano-7-carbaguanine + 2 NADPH + 2 H+ (R07605, EC 1.7.1.13). Catalysed by 7-cyano-7-deazaguanine reductase: queF (BF3285c1_1996).

Shikimate pathway, phosphoenolpyruvate + erythrose-4P => chorismate (module M00022, complete in this genome)
1. Phosphoenolpyruvate + D-Erythrose 4-phosphate <=> 2-Dehydro-3-deoxy-D-arabino-heptonate 7-phosphate. Phosphoenolpyruvate + D-Erythrose 4-phosphate + H2O <=> 2-Dehydro-3-deoxy-D-arabino-heptonate 7-phosphate + Orthophosphate (R01826, EC 2.5.1.54). Catalysed by 3-deoxy-7-phosphoheptulonate synthase: dhs (BF3285c1_1823).
2. 2-Dehydro-3-deoxy-D-arabino-heptonate 7-phosphate <=> 3-Dehydroquinate. 2-Dehydro-3-deoxy-D-arabino-heptonate 7-phosphate <=> 3-Dehydroquinate + Orthophosphate (R03083, EC 4.2.3.4). Catalysed by 3-dehydroquinate synthase: aroB (BF3285c1_0716).
3. 3-Dehydroquinate <=> 3-Dehydroshikimate. 3-Dehydroquinate <=> 3-Dehydroshikimate + H2O (R03084, EC 4.2.1.10). Catalysed by 3-dehydroquinate dehydratase II: aroQ (BF3285c1_1699).
4. 3-Dehydroshikimate <=> Shikimate. Shikimate + NADP+ <=> 3-Dehydroshikimate + NADPH + H+ (R02413, EC 1.1.1.25). Catalysed by shikimate dehydrogenase: BF3285c1_0759.
5. Shikimate <=> Shikimate 3-phosphate. ATP + Shikimate <=> ADP + Shikimate 3-phosphate (R02412, EC 2.7.1.71). Catalysed by shikimate kinase: aroK (BF3285c1_0717).
6. Shikimate 3-phosphate <=> 5-O-(1-Carboxyvinyl)-3-phosphoshikimate. Phosphoenolpyruvate + Shikimate 3-phosphate <=> Orthophosphate + 5-O-(1-Carboxyvinyl)-3-phosphoshikimate (R03460, EC 2.5.1.19). Catalysed by 3-phosphoshikimate 1-carboxyvinyltransferase: aroA (BF3285c1_0900).
7. 5-O-(1-Carboxyvinyl)-3-phosphoshikimate <=> Chorismate. 5-O-(1-Carboxyvinyl)-3-phosphoshikimate <=> Chorismate + Orthophosphate (R01714, EC 4.2.3.5). Catalysed by chorismate synthase: aroC (BF3285c1_1319).

UDP-MurNAc biosynthesis, Fru-6P => UDP-MurNAc (module M00995, complete in this genome)
1. D-Fructose 6-phosphate <=> D-Glucosamine 6-phosphate. L-Glutamine + D-Fructose 6-phosphate <=> L-Glutamate + D-Glucosamine 6-phosphate (R00768, EC 2.6.1.16). Catalysed by glutamine---fructose-6-phosphate transaminase (isomerizing): BF3285c2_0114, BF3285c2_0436.
2. D-Glucosamine 6-phosphate <=> alpha-D-Glucosamine 1-phosphate. alpha-D-Glucosamine 1-phosphate <=> D-Glucosamine 6-phosphate (R02060, EC 5.4.2.10). Catalysed by phosphoglucosamine mutase: BF3285c1_1169.
3. alpha-D-Glucosamine 1-phosphate <=> N-Acetyl-alpha-D-glucosamine 1-phosphate. Acetyl-CoA + alpha-D-Glucosamine 1-phosphate <=> CoA + N-Acetyl-alpha-D-glucosamine 1-phosphate (R05332, EC 2.3.1.157). Catalysed by bifunctional UDP-N-acetylglucosamine pyrophosphorylase / glucosamine-1-phosphate N-acetyltransferase: glmU (BF3285c2_0115).
4. N-Acetyl-alpha-D-glucosamine 1-phosphate <=> UDP-N-acetyl-alpha-D-glucosamine. UTP + N-Acetyl-alpha-D-glucosamine 1-phosphate <=> Diphosphate + UDP-N-acetyl-alpha-D-glucosamine (R00416, EC 2.7.7.23). Catalysed by bifunctional UDP-N-acetylglucosamine pyrophosphorylase / glucosamine-1-phosphate N-acetyltransferase: glmU.
5. UDP-N-acetyl-alpha-D-glucosamine <=> UDP-N-acetyl-3-(1-carboxyvinyl)-D-glucosamine. Phosphoenolpyruvate + UDP-N-acetyl-alpha-D-glucosamine <=> UDP-N-acetyl-3-(1-carboxyvinyl)-D-glucosamine + Orthophosphate (R00660, EC 2.5.1.7). Catalysed by UDP-N-acetylglucosamine 1-carboxyvinyltransferase: murA (BF3285c1_0428).
6. UDP-N-acetyl-3-(1-carboxyvinyl)-D-glucosamine <=> UDP-N-acetylmuramate. UDP-N-acetylmuramate + NAD+ <=> UDP-N-acetyl-3-(1-carboxyvinyl)-D-glucosamine + NADH + H+ (R03191, EC 1.3.1.98). Catalysed by UDP-N-acetylmuramate dehydrogenase: murB (BF3285c1_0026). Alternatively: UDP-N-acetylmuramate + NADP+ <=> UDP-N-acetyl-3-(1-carboxyvinyl)-D-glucosamine + NADPH + H+ (R03192, EC 1.3.1.98). Catalysed by UDP-N-acetylmuramate dehydrogenase: murB.

Tryptophan biosynthesis, chorismate => tryptophan (module M00023, complete in this genome)
1. Chorismate <=> Anthranilate. Chorismate + Ammonia <=> Anthranilate + Pyruvate + H2O (R00985, EC 4.1.3.27). Catalysed by anthranilate synthase: BF3285c1_0306. Alternatively: Chorismate + L-Glutamine <=> Anthranilate + Pyruvate + L-Glutamate (R00986, EC 4.1.3.27). Catalysed by anthranilate synthase: BF3285c1_0306.
2. Anthranilate <=> N-(5-Phospho-D-ribosyl)anthranilate. N-(5-Phospho-D-ribosyl)anthranilate + Diphosphate <=> Anthranilate + 5-Phospho-alpha-D-ribose 1-diphosphate (R01073, EC 2.4.2.18). Catalysed by anthranilate phosphoribosyltransferase: trpD (BF3285c1_1953).
3. N-(5-Phospho-D-ribosyl)anthranilate <=> 1-(2-Carboxyphenylamino)-1-deoxy-D-ribulose 5-phosphate (R03509, EC 5.3.1.24). Catalysed by phosphoribosylanthranilate isomerase: trpF (BF3285c1_0799).
4. 1-(2-Carboxyphenylamino)-1-deoxy-D-ribulose 5-phosphate <=> Indoleglycerol phosphate. 1-(2-Carboxyphenylamino)-1-deoxy-D-ribulose 5-phosphate <=> Indoleglycerol phosphate + CO2 + H2O (R03508, EC 4.1.1.48). Catalysed by indole-3-glycerol phosphate synthase: trpC (BF3285c1_1954).
5. Indoleglycerol phosphate <=> L-Tryptophan. L-Serine + Indoleglycerol phosphate <=> L-Tryptophan + D-Glyceraldehyde 3-phosphate + H2O (R02722, EC 4.2.1.20). Catalysed by tryptophan synthase alpha chain: trpA (BF3285c1_0796); tryptophan synthase beta chain: trpB (BF3285c1_0798).

Pyrimidine degradation, uracil => beta-alanine, thymine => 3-aminoisobutanoate (module M00046, complete in this genome)
1. Uracil <=> 5,6-Dihydrouracil. 5,6-Dihydrouracil + NAD+ <=> Uracil + NADH + H+ (R00977, EC 1.3.1.1). Catalysed by dihydropyrimidine dehydrogenase (NAD+) subunit PreT: BF3285c1_0402; dihydropyrimidine dehydrogenase (NAD+) subunit PreA: BF3285c1_0403.
2. 5,6-Dihydrouracil <=> 3-Ureidopropionate. 5,6-Dihydrouracil + H2O <=> 3-Ureidopropionate (R02269, EC 3.5.2.2). Catalysed by dihydropyrimidinase: BF3285c1_0407.
3. 3-Ureidopropionate <=> beta-Alanine. 3-Ureidopropionate + H2O <=> beta-Alanine + CO2 + Ammonia (R00905, EC 3.5.1.6). Catalysed by beta-ureidopropionase / N-carbamoyl-L-amino-acid hydrolase: BF3285c1_0406.
4. New starting compound: Thymine <=> (R)-5,6-Dihydrothymine. (R)-5,6-Dihydrothymine + NAD+ <=> Thymine + NADH + H+ (R11026, EC 1.3.1.1). Catalysed by dihydropyrimidine dehydrogenase (NAD+) subunit PreT: BF3285c1_0402; dihydropyrimidine dehydrogenase (NAD+) subunit PreA: BF3285c1_0403.
5. (R)-5,6-Dihydrothymine <=> (R)-3-Ureidoisobutyrate. (R)-5,6-Dihydrothymine + H2O <=> (R)-3-Ureidoisobutyrate (R03055, EC 3.5.2.2). Catalysed by dihydropyrimidinase: BF3285c1_0407.
6. (R)-3-Ureidoisobutyrate <=> (R)-3-Amino-2-methylpropanoate. (R)-3-Ureidoisobutyrate + H2O <=> (R)-3-Amino-2-methylpropanoate + CO2 + Ammonia (R04666, EC 3.5.1.6). Catalysed by beta-ureidopropionase / N-carbamoyl-L-amino-acid hydrolase: BF3285c1_0406.

Glyoxylate cycle (module M00012, complete in this genome)
1. Acetyl-CoA + Oxaloacetate <=> Citrate. Reaction R00351 (gltA), as in step 1 of module M00009.
2. Citrate <=> cis-Aconitate. Reaction R01325 (BF3285c1_0591), as in step 2 of module M00009.
3. cis-Aconitate <=> Isocitrate. Reaction R01900 (BF3285c1_0591), as in step 2 of module M00009.
4. Isocitrate <=> Glyoxylate. Isocitrate <=> Succinate + Glyoxylate (R00479, EC 4.1.3.1). Catalysed by isocitrate/methylisocitrate lyase: aceA1 (BF3285c1_1246).
5. Acetyl-CoA + Glyoxylate <=> (S)-Malate. (S)-Malate + CoA <=> Acetyl-CoA + H2O + Glyoxylate (R00472, EC 2.3.3.9). Catalysed by malate synthase: glcB (BF3285c1_1209).
6. (S)-Malate <=> Oxaloacetate. Reaction R00342 (mdh), as in step 10 of module M00009.

Threonine biosynthesis, aspartate => homoserine => threonine (module M00018, complete in this genome)
1. L-Aspartate <=> 4-Phospho-L-aspartate. Reaction R00480 (BF3285c1_0998), as in step 1 of module M00016.
2. 4-Phospho-L-aspartate <=> L-Aspartate 4-semialdehyde. Reaction R02291 (asd), as in step 2 of module M00016.
3. L-Aspartate 4-semialdehyde <=> L-Homoserine. L-Homoserine + NAD+ <=> L-Aspartate 4-semialdehyde + NADH + H+ (R01773, EC 1.1.1.3). Catalysed by homoserine dehydrogenase: hom (BF3285c1_2084). Alternatively: L-Homoserine + NADP+ <=> L-Aspartate 4-semialdehyde + NADPH + H+ (R01775, EC 1.1.1.3). Catalysed by homoserine dehydrogenase: hom.
4. L-Homoserine <=> O-Phospho-L-homoserine. ATP + L-Homoserine <=> ADP + O-Phospho-L-homoserine (R01771, EC 2.7.1.39). Catalysed by homoserine kinase type II: thrB (BF3285c1_1368).
5. O-Phospho-L-homoserine <=> L-Threonine. O-Phospho-L-homoserine + H2O <=> L-Threonine + Orthophosphate (R01466, EC 4.2.3.1). Catalysed by threonine synthase: thrC (BF3285c1_0271).

Pyrimidine deoxyribonucleotide biosynthesis, UDP => dTTP (module M00938, complete in this genome)
1. UDP <=> dUDP. Reaction R02018 (BF3285c1_1854, nrdE, nrdF), as in step 7 of module M00053.
2. dUDP <=> dUTP. Reaction R02331 (ndk), as in step 8 of module M00053.
3. dUTP <=> dUMP. dUTP + H2O <=> dUMP + Diphosphate (R02100, EC 3.6.1.23). Catalysed by dUTP diphosphatase: dut (BF3285c1_1183).
4. dUMP <=> dTMP. dUMP + 5,10-Methylenetetrahydrofolate <=> Dihydrofolate + dTMP (R02101, EC 2.1.1.45). Catalysed by thymidylate synthase: thyA (BF3285c1_2209).
5. dTMP <=> dTDP. ATP + dTMP <=> ADP + dTDP (R02094, EC 2.7.4.9). Catalysed by dTMP kinase: tmk (BF3285c1_1803).
6. dTDP <=> dTTP. ATP + dTDP <=> ADP + dTTP (R02093, EC 2.7.4.6). Catalysed by nucleoside-diphosphate kinase: ndk.

Adenine ribonucleotide degradation, AMP => Urate (module M00958, complete in this genome)
1. AMP <=> IMP. Reaction R00181. No gene is listed for this step.
2. IMP <=> Inosine. IMP + H2O <=> Inosine + Orthophosphate (R01126, EC 3.1.3.5). Catalysed by 5'/3'-nucleotidase: surE (BF3285c1_1677).
3. From the substrate of step 1: AMP <=> Adenosine. AMP + H2O <=> Adenosine + Orthophosphate (R00183, EC 3.1.3.5). Catalysed by 5'/3'-nucleotidase: surE.
4. Adenosine <=> Inosine. Adenosine + H2O <=> Inosine + Ammonia (R01560, EC 3.5.4.4). Catalysed by purine-nucleoside/S-methyl-5'-thioadenosine phosphorylase / adenosine deaminase: BF3285c1_1417.
5. Inosine <=> Hypoxanthine. Inosine + Orthophosphate <=> Hypoxanthine + alpha-D-Ribose 1-phosphate (R01863, EC 2.4.2.1). Catalysed by purine-nucleoside/S-methyl-5'-thioadenosine phosphorylase / adenosine deaminase: BF3285c1_1417.
6. Hypoxanthine <=> Xanthine. Hypoxanthine + NAD+ + H2O <=> Xanthine + NADH + H+ (R01768, EC 1.17.1.4). Catalysed by xanthine dehydrogenase small subunit: xdhA (BF3285c1_0330); xanthine dehydrogenase large subunit: xdhB1 (BF3285c1_0327).
7. Xanthine <=> Urate. Xanthine + NAD+ + H2O <=> Urate + NADH + H+ (R02103, EC 1.17.1.4). Catalysed by xanthine dehydrogenase small subunit: xdhA; xanthine dehydrogenase large subunit: xdhB1.

Ornithine biosynthesis, glutamate => ornithine (module M00028, complete in this genome)
1. L-Glutamate <=> N-Acetyl-L-glutamate. Acetyl-CoA + L-Glutamate <=> CoA + N-Acetyl-L-glutamate (R00259, EC 2.3.1.1). Catalysed by glutamate N-acetyltransferase / amino-acid N-acetyltransferase: argJ (BF3285c1_0628).
2. N-Acetyl-L-glutamate <=> N-Acetyl-L-glutamate 5-phosphate. ATP + N-Acetyl-L-glutamate <=> ADP + N-Acetyl-L-glutamate 5-phosphate (R02649, EC 2.7.2.8). Catalysed by acetylglutamate kinase: argB (BF3285c2_0555).
3. N-Acetyl-L-glutamate 5-phosphate <=> N-Acetyl-L-glutamate 5-semialdehyde. N-Acetyl-L-glutamate 5-semialdehyde + Orthophosphate + NADP+ <=> N-Acetyl-L-glutamate 5-phosphate + NADPH + H+ (R03443, EC 1.2.1.38). Catalysed by N-acetyl-gamma-glutamyl-phosphate reductase: argC (BF3285c1_1577).
4. N-Acetyl-L-glutamate 5-semialdehyde <=> N-Acetylornithine. N-Acetylornithine + 2-Oxoglutarate <=> N-Acetyl-L-glutamate 5-semialdehyde + L-Glutamate (R02283, EC 2.6.1.11). Catalysed by acetylornithine/N-succinyldiaminopimelate aminotransferase: BF3285c1_0378.
5. N-Acetylornithine <=> L-Ornithine. N-Acetylornithine + L-Glutamate <=> L-Ornithine + N-Acetyl-L-glutamate (R02282, EC 2.3.1.35). Catalysed by glutamate N-acetyltransferase / amino-acid N-acetyltransferase: argJ.

Guanine ribonucleotide biosynthesis, IMP => GDP,GTP (module M00050, complete in this genome)
1. IMP <=> Xanthosine 5'-phosphate. IMP + NAD+ + H2O <=> Xanthosine 5'-phosphate + NADH + H+ (R01130, EC 1.1.1.205). Catalysed by IMP dehydrogenase: guaB (BF3285c2_1003).
2. Xanthosine 5'-phosphate <=> GMP. ATP + Xanthosine 5'-phosphate + Ammonia <=> AMP + Diphosphate + GMP (R01230, EC 6.3.5.2). Catalysed by GMP synthase (glutamine-hydrolysing): BF3285c2_1015. Alternatively: ATP + Xanthosine 5'-phosphate + L-Glutamine + H2O <=> AMP + Diphosphate + GMP + L-Glutamate (R01231, EC 6.3.5.2). Catalysed by GMP synthase (glutamine-hydrolysing): BF3285c2_1015.
3. GMP <=> GDP. ATP + GMP <=> ADP + GDP (R00332, EC 2.7.4.8). Catalysed by guanylate kinase: gmk (BF3285c1_1356).
4. GDP <=> GTP. ATP + GDP <=> ADP + GTP (R00330, EC 2.7.4.6). Catalysed by nucleoside-diphosphate kinase: ndk.

Pyrimidine ribonucleotide biosynthesis, UMP => UDP/UTP,CDP/CTP (module M00052, complete in this genome)
1. UMP <=> UDP. ATP + UMP <=> ADP + UDP (R00158, EC 2.7.4.22). Catalysed by uridylate kinase: pyrH (BF3285c1_1971).
2. UDP <=> UTP. ATP + UDP <=> ADP + UTP (R00156, EC 2.7.4.6). Catalysed by nucleoside-diphosphate kinase: ndk.
3. UTP <=> CTP. ATP + UTP + Ammonia <=> ADP + Orthophosphate + CTP (R00571, EC 6.3.4.2). Catalysed by CTP synthase: pyrG (BF3285c1_1947). Alternatively: ATP + UTP + L-Glutamine + H2O <=> ADP + Orthophosphate + CTP + L-Glutamate (R00573, EC 6.3.4.2). Catalysed by CTP synthase: pyrG.
4. CTP <=> CDP. ATP + CDP <=> ADP + CTP (R00570, EC 2.7.4.6). Catalysed by nucleoside-diphosphate kinase: ndk.

Glucuronate degradation, glucuronate => pyruvate + glyceraldehyde-3P (module M00061, complete in this genome)
1. D-Glucuronate <=> D-Fructuronate (R01482, EC 5.3.1.12). Catalysed by glucuronate isomerase: BF3285c2_0342.
2. D-Fructuronate <=> D-Mannonate. D-Mannonate + NAD+ <=> D-Fructuronate + NADH + H+ (R02454, EC 1.1.1.57). Catalysed by fructuronate reductase: BF3285c2_0341.
3. D-Mannonate <=> 2-Dehydro-3-deoxy-D-gluconate. D-Mannonate <=> 2-Dehydro-3-deoxy-D-gluconate + H2O (R05606, EC 4.2.1.8). Catalysed by mannonate dehydratase: uxuA (BF3285c2_0344).
4. 2-Dehydro-3-deoxy-D-gluconate <=> 2-Dehydro-3-deoxy-6-phospho-D-gluconate. ATP + 2-Dehydro-3-deoxy-D-gluconate <=> ADP + 2-Dehydro-3-deoxy-6-phospho-D-gluconate (R01541, EC 2.7.1.45). Catalysed by 2-dehydro-3-deoxygluconokinase: BF3285c1_1640.
5. 2-Dehydro-3-deoxy-6-phospho-D-gluconate <=> Pyruvate + D-Glyceraldehyde 3-phosphate. 2-Dehydro-3-deoxy-6-phospho-D-gluconate <=> D-Glyceraldehyde 3-phosphate + Pyruvate (R05605, EC 4.1.2.14). Catalysed by 2-dehydro-3-deoxyphosphogluconate aldolase / (4S)-4-hydroxy-2-oxoglutarate aldolase: BF3285c2_0712.

Histidine degradation, histidine => N-formiminoglutamate => glutamate (module M00045, complete in this genome)
1. L-Histidine <=> Urocanate. L-Histidine <=> Urocanate + Ammonia (R01168, EC 4.3.1.3). Catalysed by histidine ammonia-lyase: hutH (BF3285c2_0459).
2. Urocanate <=> 4-Imidazolone-5-propanoate. 4-Imidazolone-5-propanoate <=> Urocanate + H2O (R02914, EC 4.2.1.49). Catalysed by urocanate hydratase: hutU2 (BF3285c2_0462).
3. 4-Imidazolone-5-propanoate <=> N-Formimino-L-glutamate. 4-Imidazolone-5-propanoate + H2O <=> N-Formimino-L-glutamate (R02288, EC 3.5.2.7). Catalysed by imidazolonepropionase: hutI2 (BF3285c2_0458).
4. N-Formimino-L-glutamate <=> N-Formyl-L-glutamate. N-Formimino-L-glutamate + H2O <=> N-Formyl-L-glutamate + Ammonia (R02286, EC 3.5.3.13). Catalysed by formimidoylglutamate deiminase: BF3285c2_0456.
5. N-Formyl-L-glutamate <=> L-Glutamate. N-Formyl-L-glutamate + H2O <=> Formate + L-Glutamate (R00525, EC 3.5.1.68). Catalysed by N-formylglutamate deformylase: hutG (BF3285c2_0460).

Coenzyme A biosynthesis, pantothenate => CoA (module M00120, complete in this genome)
1. Pantothenate <=> D-4'-Phosphopantothenate. ATP + Pantothenate <=> ADP + D-4'-Phosphopantothenate (R03018, EC 2.7.1.33). Catalysed by type I pantothenate kinase: BF3285c1_0778.
2. D-4'-Phosphopantothenate <=> (R)-4'-Phosphopantothenoyl-L-cysteine. CTP + D-4'-Phosphopantothenate + L-Cysteine <=> CMP + Diphosphate + (R)-4'-Phosphopantothenoyl-L-cysteine (R04231, EC 6.3.2.5). Catalysed by phosphopantothenoylcysteine decarboxylase / phosphopantothenate---cysteine ligase: coaBC (BF3285c2_0615).
3. (R)-4'-Phosphopantothenoyl-L-cysteine <=> Pantetheine 4'-phosphate. (R)-4'-Phosphopantothenoyl-L-cysteine <=> Pantetheine 4'-phosphate + CO2 (R03269, EC 4.1.1.36). Catalysed by phosphopantothenoylcysteine decarboxylase / phosphopantothenate---cysteine ligase: coaBC.
4. Pantetheine 4'-phosphate <=> Dephospho-CoA. ATP + Pantetheine 4'-phosphate <=> Diphosphate + Dephospho-CoA (R03035, EC 2.7.7.3). Catalysed by pantetheine-phosphate adenylyltransferase: coaD (BF3285c1_1907).
5. Dephospho-CoA <=> CoA. ATP + Dephospho-CoA <=> ADP + CoA (R00130, EC 2.7.1.24). Catalysed by dephospho-CoA kinase: coaE (BF3285c1_0760).

Biotin biosynthesis, pimeloyl-ACP/CoA => biotin (module M00123, complete in this genome)
1. Pimeloyl-[acyl-carrier protein] <=> 8-Amino-7-oxononanoate. Pimeloyl-[acyl-carrier protein] + L-Alanine <=> 8-Amino-7-oxononanoate + Acyl-carrier protein + CO2 (R10124, EC 2.3.1.47). Catalysed by 8-amino-7-oxononanoate synthase: BF3285c2_0044.
